# Naphthalene degradation - Escherichia coli O18:K1:H7 UTI89 (UPEC)
KEGG pathway eci00626
Organism: Escherichia coli O18:K1:H7 UTI89 (UPEC) (Prokaryotes > Bacteria > Enterobacteria > Escherichia)
Derived from the reference map by orthology, which does not show that the pathway is active here.
Class: Metabolism > Xenobiotics biodegradation and metabolism

[Reactions]
- 1-Hydroxymethylnaphthalene => 1-Naphthaldehyde. 1-Hydroxymethylnaphthalene + NAD+ <=> 1-Naphthaldehyde + NADH + H+ (R06917, EC 1.1.1.1). Catalysed by S-(hydroxymethyl)glutathione dehydrogenase / alcohol dehydrogenase: adhC (UTI89_C0376); acetaldehyde dehydrogenase / alcohol dehydrogenase: adhE (UTI89_C1438); alcohol dehydrogenase, propanol-preferring: adhP (UTI89_C1696); alcohol dehydrogenase: yiaY (UTI89_C4131).
- (2-Naphthyl)methanol => 2-Naphthaldehyde. (2-Naphthyl)methanol + NAD+ <=> 2-Naphthaldehyde + NADH + H+ (R06927, EC 1.1.1.1). Catalysed by S-(hydroxymethyl)glutathione dehydrogenase / alcohol dehydrogenase: adhC; acetaldehyde dehydrogenase / alcohol dehydrogenase: adhE; alcohol dehydrogenase, propanol-preferring: adhP; alcohol dehydrogenase: yiaY.
